A KEGG organism pathway
Organism: Streptomyces sp. ICC1 (Prokaryotes > Bacteria > Actinomycetota > Streptomyces)
The steps and any description are KEGG's general ones. This genome's genes are matched to them by orthology.
Only part of this genome's gene assignments is listed here.

Reaction sequence 1 (genes listed for only part of it):
1) D-Glucose 1-phosphate => dTDP-glucose. dTTP + D-Glucose 1-phosphate <=> Diphosphate + dTDP-glucose (R02328, EC 2.7.7.24). Catalysed by glucose-1-phosphate thymidylyltransferase: rfbA (DRB96_07860).
2) dTDP-glucose => dTDP-4-oxo-6-deoxy-D-glucose. dTDP-glucose <=> dTDP-4-oxo-6-deoxy-D-glucose + H2O (R06513, EC 4.2.1.46). Catalysed by dTDP-glucose 4,6-dehydratase: rfbB (DRB96_07855).
3) dTDP-4-oxo-6-deoxy-D-glucose <=> dTDP-4-dehydro-beta-L-rhamnose (R06514, EC 5.1.3.13). Catalysed by dTDP-4-dehydrorhamnose 3,5-epimerase: rfbC (DRB96_07865).
4) dTDP-4-dehydro-beta-L-rhamnose => dTDP-L-rhamnose. Reaction R02777.

Further reactions:
- dTDP-6-deoxy-beta-L-talose <=> dTDP-L-rhamnose (R10279, EC 5.1.3.25). Catalysed by dTDP-L-rhamnose 4-epimerase: DRB96_31060.

The pathway described above: Polyketide sugar unit biosynthesis - Streptomyces sp. ICC1
KEGG pathway stii00523
Class: Metabolism > Metabolism of terpenoids and polyketides

Modules complete in this genome:
- dTDP-L-Rha biosynthesis, Glc-1P => dTDP-L-Rha (M00793)
